4-chlorocatechol degradation in an organism or community that the file does not name
Subsystem of GCA_003269275.1 (dienerlab/2026_strain_course), a genome-scale metabolic model of an organism or community that the file does not name. It holds 3 reactions and 1 gene.

reaction | equation | compartment | EC | gene rule | PMID
3-oxoadipate:NAD+ oxidoreductase | H+ + NADH + Maleylacetate => NAD + 3-Oxoadipate | cytosol | 1.3.1.32 | QLTS01000010_1_41 | -
3-oxoadipate:NADP+ oxidoreductase | H+ + NADPH + Maleylacetate => NADP + 3-Oxoadipate | cytosol | 1.3.1.32 | QLTS01000010_1_41 | -
maleylacetate reductase | H+ + NADH + 5-Methylmaleylacetate => NAD + 2-Methyl-3-oxoadipate | cytosol | 1.3.1.32 | QLTS01000010_1_41 | -